One subsystem of SRR9274689.asm1 (Gibbons-Lab/2021_microbiome_course_data), a genome-scale metabolic model of an organism or community that the file does not name: 22 reactions and 25 genes.
The model file names no subsystems; reactions are grouped by the subsystem or pathway that their identifiers have in BiGG, VMH, KEGG or MetaCyc, so a group may be only a fragment of its pathway.

1. Alkaline phosphatase (Dihydroneopterin)
   2-Amino-4-hydroxy-6-(erythro-1,2,3-trihydroxypropyl)dihydropteridine triphosphate + 3 H2O => Dihydroneopterin + 2 H+ + 3 Phosphate  (cytosol)
   Genes: k141_268_27

2. GTP cyclohydrolase II
   GTP + 3 H2O => 2 5 Diamino 6 hydroxy 4 5 phosphoribosylamino pyrimidine + Formate + 2 H+ + Diphosphate  (cytosol)
   Genes: k141_73_24

3. ATP:GTP 3'-diphosphotransferase, EC 2.7.6.5
   ATP + GTP => AMP + Guanosine 3'-diphosphate 5'-triphosphate + H+  (cytosol)
   Genes: k141_255_9
   Rhea 22088, 22089; KEGG R00429; MetaNetX MNXR100457

4. 6-hydroxymethyl-dihydropterin pyrophosphokinase
   6-hydroxymethyl dihydropterin + ATP => 6-hydroxymethyl-dihydropterin pyrophosphate + AMP + H+  (cytosol)
   Genes: k141_98_7

5. Lipoate-ATP adenylate transferase
   ATP + H+ + Lipoate => Lipoyl-AMP + Diphosphate  (cytosol)
   Genes: k141_258_4

6. Nicotinamide ribonucleotide phosphohydrolase
   H2O + NMN => Phosphate + N Ribosylnicotinamide  (cytosol)
   Genes: k141_61_11

7. Purine-nucleoside phosphorylase
   Phosphate + N Ribosylnicotinamide <=> Nicotinamide + Alpha-D-Ribose 1-phosphate + H+  (cytosol)
   Genes: k141_163_13

8. Nucleotide phosphatase
   Nicotinate D-ribonucleoside + Phosphate <=> Nicotinate + Alpha-D-Ribose 1-phosphate + H+  (cytosol)
   Genes: k141_163_13

9. Pantothenate synthase
   Beta-Alanine + ATP + (R)-Pantoate => AMP + (R)-Pantothenate + Diphosphate + H+  (cytosol)
   Genes: k141_104_42

10. Pantothenate kinase
   ATP + (R)-Pantothenate => D-4'-Phosphopantothenate + ADP + H+  (cytosol)

11. Phosphopantothenate-cysteine ligase
   D-4'-Phosphopantothenate + CTP + L-Cysteine => N-((R)-4-Phosphopantothenoyl)-L-cysteine + CMP + Diphosphate + H+  (cytosol)
   Genes: k141_272_24

12. Pyridoxal kinase
   ATP + Pyridoxal => ADP + Pyridoxal 5'-phosphate + H+  (cytosol)
   Genes: k141_9_135

13. Riboflavin kinase
   ATP + Riboflavin C17H20N4O6 => ADP + FMN C17H19N4O9P + H+  (cytosol)
   Genes: k141_215_33

14. FMN adenylyltransferase
   ATP + FMN C17H19N4O9P + H+ => FAD + Diphosphate  (cytosol)
   Genes: k141_215_33

15. Riboflavin synthase
   4-(1-D-Ribitylamino)-5-aminouracil + 3,4-dihydroxy-2-butanone 4-phosphate => 6,7-Dimethyl-8-(1-D-ribityl)lumazine + 2 H2O + Phosphate  (cytosol)
   Genes: k141_39_1

16. Staphyloferrin A Mediated Iron Acquisition
   Fe2+ + Staphyloferrin A <=> Iron bound extracellular staphyloferrin A  (extracellular space)
   Genes: k141_162_14

17. Staphyloferrin B Mediated Iron Acquisition
   Fe2+ + Staphyloferrin B <=> Iron bound extracellular staphyloferrin B  (extracellular space)
   Genes: k141_162_14

18. Superoxide dismutase
   2 Superoxide anion + 2 H+ => Hydrogen peroxide + O2  (cytosol)
   Genes: k141_45_40

19. Hydrogen peroxide reductase (thioredoxin), EC 1.11.1.15, 1.11.1.16
   Hydrogen peroxide + Reduced thioredoxin => 2 H2O + Oxidized thioredoxin  (cytosol)
   Genes: k141_129_14 or k141_155_29 or k141_167_18 or k141_198_75 or k141_47_34 or (k141_129_14 and k141_150_64) or (k141_129_14 and k141_167_18) or (k141_150_64 and k141_198_75) or (k141_155_29 and k141_167_18) or (k141_129_14 and k141_155_29 and k141_167_18) or (k141_155_29 and k141_155_30 and k141_198_75)
   MetaNetX MNXR104815

20. Glycine-cleavage complex
   GcvH N6-(lipoyl)lysine + Glycine + H+ => CO2 + S-Aminomethyldihydrolipoylprotein (gcvH)  (cytosol)
   Genes: k141_192_96 and k141_215_21

21. Glycine cleavage complex
   S-Aminomethyldihydrolipoylprotein (gcvH) + 5,6,7,8-Tetrahydrofolate => Dihydrolipolprotein (gcvH) + 5,10-Methylenetetrahydrofolate + Ammonium  (cytosol)
   Genes: k141_117_3 and k141_215_21

22. Glycine-cleavage complex
   Dihydrolipolprotein (gcvH) + NAD+ <=> GcvH N6-(lipoyl)lysine + H+ + NADH  (cytosol)
   Genes: k141_215_21 and k141_258_5

Genes: k141_268_27, k141_215_33, k141_192_96, k141_215_21, k141_117_3, k141_258_5, k141_73_24, k141_255_9, k141_98_7, k141_258_4, k141_61_11, k141_163_13, k141_104_42, k141_272_24, k141_9_135, k141_39_1, k141_162_14, k141_45_40, k141_129_14, k141_155_29, k141_167_18, k141_198_75, k141_47_34, k141_150_64, k141_155_30

Subsystem: Cofactor and Prosthetic Group Metabolism